Metabolic pathways - Cupriavidus sp. DF5525 (part 1 of 3)
KEGG pathway cupd01100
Organism: Cupriavidus sp. DF5525 (Prokaryotes > Bacteria > Betaproteobacteria > Cupriavidus)
Derived from the reference map by orthology, which does not show that the pathway is active here.
Only part of this genome's gene assignments is listed here.
Class: Pathway map

## De novo purine biosynthesis, PRPP + glutamine => IMP (module M00048, complete in this genome)
1. 5-Phospho-alpha-D-ribose 1-diphosphate + L-Glutamine <=> 5-Phosphoribosylamine. 5-Phosphoribosylamine + Diphosphate + L-Glutamate <=> L-Glutamine + 5-Phospho-alpha-D-ribose 1-diphosphate + H2O (R01072, EC 2.4.2.14). Catalysed by amidophosphoribosyltransferase: purF (ABNX08_015410).
2. 5-Phosphoribosylamine <=> 5'-Phosphoribosylglycinamide. Reaction R04144.
3. 5'-Phosphoribosylglycinamide <=> 5'-Phosphoribosyl-N-formylglycinamide. Reaction R04325 or R06974.
4. 5'-Phosphoribosyl-N-formylglycinamide <=> 2-(Formamido)-N1-(5'-phosphoribosyl)acetamidine. ATP + 5'-Phosphoribosyl-N-formylglycinamide + L-Glutamine + H2O <=> ADP + Orthophosphate + 2-(Formamido)-N1-(5'-phosphoribosyl)acetamidine + L-Glutamate (R04463, EC 6.3.5.3). Catalysed by phosphoribosylformylglycinamidine synthase: purL (ABNX08_007545).
5. 2-(Formamido)-N1-(5'-phosphoribosyl)acetamidine <=> Aminoimidazole ribotide. ATP + 2-(Formamido)-N1-(5'-phosphoribosyl)acetamidine <=> ADP + Orthophosphate + Aminoimidazole ribotide (R04208, EC 6.3.3.1). Catalysed by phosphoribosylformylglycinamidine cyclo-ligase: purM (ABNX08_017945).
6. Aminoimidazole ribotide <=> 5-Carboxyamino-1-(5-phospho-D-ribosyl)imidazole. Reaction R07404.
7. 5-Carboxyamino-1-(5-phospho-D-ribosyl)imidazole <=> 1-(5-Phospho-D-ribosyl)-5-amino-4-imidazolecarboxylate. Reaction R07405.
8. 1-(5-Phospho-D-ribosyl)-5-amino-4-imidazolecarboxylate <=> 1-(5'-Phosphoribosyl)-5-amino-4-(N-succinocarboxamide)-imidazole. Reaction R04591.
9. 1-(5'-Phosphoribosyl)-5-amino-4-(N-succinocarboxamide)-imidazole <=> 1-(5'-Phosphoribosyl)-5-amino-4-imidazolecarboxamide. 1-(5'-Phosphoribosyl)-5-amino-4-(N-succinocarboxamide)-imidazole <=> Fumarate + 1-(5'-Phosphoribosyl)-5-amino-4-imidazolecarboxamide (R04559, EC 4.3.2.2). Catalysed by adenylosuccinate lyase: purB (ABNX08_018185).
10. 1-(5'-Phosphoribosyl)-5-amino-4-imidazolecarboxamide <=> 1-(5'-Phosphoribosyl)-5-formamido-4-imidazolecarboxamide. 10-Formyltetrahydrofolate + 1-(5'-Phosphoribosyl)-5-amino-4-imidazolecarboxamide <=> Tetrahydrofolate + 1-(5'-Phosphoribosyl)-5-formamido-4-imidazolecarboxamide (R04560, EC 2.1.2.3). Catalysed by phosphoribosylaminoimidazolecarboxamide formyltransferase / IMP cyclohydrolase: purH (ABNX08_002425).
11. 1-(5'-Phosphoribosyl)-5-formamido-4-imidazolecarboxamide <=> IMP. IMP + H2O <=> 1-(5'-Phosphoribosyl)-5-formamido-4-imidazolecarboxamide (R01127, EC 3.5.4.10). Catalysed by phosphoribosylaminoimidazolecarboxamide formyltransferase / IMP cyclohydrolase: purH.

## Lysine biosynthesis, succinyl-DAP pathway, aspartate => lysine (module M00016, complete in this genome)
1. L-Aspartate <=> 4-Phospho-L-aspartate. Reaction R00480.
2. 4-Phospho-L-aspartate <=> L-Aspartate 4-semialdehyde. L-Aspartate 4-semialdehyde + Orthophosphate + NADP+ <=> 4-Phospho-L-aspartate + NADPH + H+ (R02291, EC 1.2.1.11). Catalysed by aspartate-semialdehyde dehydrogenase: asd (ABNX08_015465).
3. L-Aspartate 4-semialdehyde <=> (2S,4S)-4-Hydroxy-2,3,4,5-tetrahydrodipicolinate. Reaction R10147.
4. (2S,4S)-4-Hydroxy-2,3,4,5-tetrahydrodipicolinate <=> 2,3,4,5-Tetrahydrodipicolinate. 2,3,4,5-Tetrahydrodipicolinate + NAD+ + H2O <=> (2S,4S)-4-Hydroxy-2,3,4,5-tetrahydrodipicolinate + NADH + H+ (R04198, EC 1.17.1.8). Catalysed by 4-hydroxy-tetrahydrodipicolinate reductase: dapB (ABNX08_018265), dapB (ABNX08_019240). Alternatively: 2,3,4,5-Tetrahydrodipicolinate + NADP+ + H2O <=> (2S,4S)-4-Hydroxy-2,3,4,5-tetrahydrodipicolinate + NADPH + H+ (R04199, EC 1.17.1.8). Catalysed by 4-hydroxy-tetrahydrodipicolinate reductase: dapB.
5. 2,3,4,5-Tetrahydrodipicolinate <=> N-Succinyl-2-L-amino-6-oxoheptanedioate. Succinyl-CoA + 2,3,4,5-Tetrahydrodipicolinate + H2O <=> CoA + N-Succinyl-2-L-amino-6-oxoheptanedioate (R04365, EC 2.3.1.117). Catalysed by 2,3,4,5-tetrahydropyridine-2,6-dicarboxylate N-succinyltransferase: dapD (ABNX08_011460).
6. N-Succinyl-2-L-amino-6-oxoheptanedioate <=> N-Succinyl-LL-2,6-diaminoheptanedioate. N-Succinyl-LL-2,6-diaminoheptanedioate + 2-Oxoglutarate <=> N-Succinyl-2-L-amino-6-oxoheptanedioate + L-Glutamate (R04475, EC 2.6.1.17). Catalysed by acetylornithine/N-succinyldiaminopimelate aminotransferase: ABNX08_017680.
7. N-Succinyl-LL-2,6-diaminoheptanedioate <=> LL-2,6-Diaminoheptanedioate. Reaction R02734.
8. LL-2,6-Diaminoheptanedioate <=> meso-2,6-Diaminoheptanedioate (R02735, EC 5.1.1.7). Catalysed by diaminopimelate epimerase: dapF (ABNX08_000915).
9. meso-2,6-Diaminoheptanedioate <=> L-Lysine. Reaction R00451.

## PreQ1 biosynthesis, GTP => 7-Aminomethyl-7-deazaguanine (module M00988, complete in this genome)
1. GTP <=> Formamidopyrimidine nucleoside triphosphate. GTP + H2O <=> Formamidopyrimidine nucleoside triphosphate (R00428, EC 3.5.4.16). Catalysed by GTP cyclohydrolase IB: folE2 (ABNX08_016075).
2. Formamidopyrimidine nucleoside triphosphate <=> 2,5-Diaminopyrimidine nucleoside triphosphate. Formamidopyrimidine nucleoside triphosphate + H2O <=> 2,5-Diaminopyrimidine nucleoside triphosphate + Formate (R05046, EC 3.5.4.16). Catalysed by GTP cyclohydrolase IB: folE2.
3. 2,5-Diaminopyrimidine nucleoside triphosphate <=> 2,5-Diamino-6-(5'-triphosphoryl-3',4'-trihydroxy-2'-oxopentyl)-amino-4-oxopyrimidine (R05048, EC 3.5.4.16). Catalysed by GTP cyclohydrolase IB: folE2.
4. 2,5-Diamino-6-(5'-triphosphoryl-3',4'-trihydroxy-2'-oxopentyl)-amino-4-oxopyrimidine <=> 7,8-Dihydroneopterin 3'-triphosphate. 7,8-Dihydroneopterin 3'-triphosphate + H2O <=> 2,5-Diamino-6-(5'-triphosphoryl-3',4'-trihydroxy-2'-oxopentyl)-amino-4-oxopyrimidine (R04639, EC 3.5.4.16). Catalysed by GTP cyclohydrolase IB: folE2.
5. 7,8-Dihydroneopterin 3'-triphosphate <=> 6-Carboxy-5,6,7,8-tetrahydropterin. Reaction R09959.
6. 6-Carboxy-5,6,7,8-tetrahydropterin <=> 7-Carboxy-7-carbaguanine. Reaction R10002.
7. 7-Carboxy-7-carbaguanine <=> 7-Cyano-7-carbaguanine. 2 ATP + Ammonia + 7-Carboxy-7-carbaguanine <=> 2 AMP + 2 Diphosphate + 7-Cyano-7-carbaguanine (R09978, EC 6.3.4.20). Catalysed by 7-cyano-7-deazaguanine synthase: queC (ABNX08_016540).
8. 7-Cyano-7-carbaguanine <=> 7-Aminomethyl-7-carbaguanine. 7-Aminomethyl-7-carbaguanine + 2 NADP+ <=> 7-Cyano-7-carbaguanine + 2 NADPH + 2 H+ (R07605, EC 1.7.1.13). Catalysed by 7-cyano-7-deazaguanine reductase: queF (ABNX08_002060).

## Ornithine-ammonia cycle (module M00978, complete in this genome)
1. Ammonia <=> L-Glutamine. ATP + L-Glutamate + Ammonia <=> ADP + Orthophosphate + L-Glutamine (R00253, EC 6.3.1.2). Catalysed by glutamine synthetase: glnA (ABNX08_012275).
2. L-Glutamine <=> Carbamoyl phosphate. 2 ATP + L-Glutamine + HCO3- + H2O <=> 2 ADP + Orthophosphate + L-Glutamate + Carbamoyl phosphate (R00575, EC 6.3.5.5). Catalysed by carbamoyl-phosphate synthase large subunit: carB (ABNX08_014645); carbamoyl-phosphate synthase small subunit: carA (ABNX08_014655).
3. Carbamoyl phosphate <=> L-Citrulline. Carbamoyl phosphate + L-Ornithine <=> Orthophosphate + L-Citrulline (R01398, EC 2.1.3.3). Catalysed by ornithine carbamoyltransferase: argF (ABNX08_017875).
4. L-Citrulline <=> N-(L-Arginino)succinate. ATP + L-Citrulline + L-Aspartate <=> AMP + Diphosphate + N-(L-Arginino)succinate (R01954, EC 6.3.4.5). Catalysed by argininosuccinate synthase: argG (ABNX08_032020).
5. N-(L-Arginino)succinate <=> L-Arginine. N-(L-Arginino)succinate <=> Fumarate + L-Arginine (R01086, EC 4.3.2.1). Catalysed by argininosuccinate lyase: argH (ABNX08_017230), argH (ABNX08_037520).
6. L-Arginine <=> CO2 + Ammonia. Reaction R13308.

## Methylcitrate cycle (module M00982, complete in this genome)
1. Oxaloacetate + Propanoyl-CoA <=> 2-Methylcitrate. 2-Methylcitrate + CoA <=> Propanoyl-CoA + Oxaloacetate + H2O (R00931, EC 2.3.3.5). Catalysed by 2-methylcitrate synthase: prpC (ABNX08_010910), prpC (ABNX08_015565).
2. 2-Methylcitrate <=> 2-Methyl-trans-aconitate. 2-Methylcitrate <=> 2-Methyl-trans-aconitate + H2O (R11263, EC 4.2.1.117). Catalysed by 2-methylcitrate dehydratase (2-methyl-trans-aconitate forming): acnD (ABNX08_010915).
3. 2-Methyl-trans-aconitate <=> (Z)-But-2-ene-1,2,3-tricarboxylate (R11264, EC 5.3.3.-). Catalysed by 2-methylaconitate isomerase: prpF (ABNX08_010920).
4. (Z)-But-2-ene-1,2,3-tricarboxylate <=> (2S,3R)-3-Hydroxybutane-1,2,3-tricarboxylate. (2S,3R)-3-Hydroxybutane-1,2,3-tricarboxylate <=> (Z)-But-2-ene-1,2,3-tricarboxylate + H2O (R04425, EC 4.2.1.99). Catalysed by aconitate hydratase 2 / 2-methylisocitrate dehydratase: acnB (ABNX08_022280).
5. (2S,3R)-3-Hydroxybutane-1,2,3-tricarboxylate <=> Succinate. (2S,3R)-3-Hydroxybutane-1,2,3-tricarboxylate <=> Pyruvate + Succinate (R00409, EC 4.1.3.30). Catalysed by methylisocitrate lyase: prpB (ABNX08_010905).
6. Succinate <=> Fumarate. Reaction R02164.
7. Fumarate <=> (S)-Malate. Reaction R01082.
8. (S)-Malate <=> Oxaloacetate. Reaction R00342 or R00361.

## Citrate cycle, first carbon oxidation, oxaloacetate => 2-oxoglutarate (module M00010, complete in this genome)
1. Oxaloacetate + Acetyl-CoA <=> Citrate. Citrate + CoA <=> Acetyl-CoA + H2O + Oxaloacetate (R00351, EC 2.3.3.5). Catalysed by 2-methylcitrate synthase: prpC.
2. Citrate <=> Isocitrate. Citrate <=> cis-Aconitate + H2O (R01325, EC 4.2.1.3). Catalysed by aconitate hydratase 2 / 2-methylisocitrate dehydratase: acnB. Then: Isocitrate <=> cis-Aconitate + H2O (R01900, EC 4.2.1.3). Catalysed by aconitate hydratase 2 / 2-methylisocitrate dehydratase: acnB. Alternatively: Citrate <=> Isocitrate (R01324, EC 4.2.1.3). Catalysed by aconitate hydratase 2 / 2-methylisocitrate dehydratase: acnB.
3. Isocitrate <=> 2-Oxoglutarate. Reaction R01899 then R00268 or R00267 or R00709.

## Pentose phosphate pathway, non-oxidative phase, fructose-6P => ribose-5P (module M00007, complete in this genome)
1. D-Fructose 6-phosphate + D-Glyceraldehyde 3-phosphate <=> D-Erythrose 4-phosphate + D-Xylulose 5-phosphate (R01067, EC 2.2.1.1). Catalysed by transketolase: tkt (ABNX08_018305).
2. D-Erythrose 4-phosphate + D-Fructose 6-phosphate <=> Sedoheptulose 7-phosphate + D-Glyceraldehyde 3-phosphate. Reaction R08575.
3. Sedoheptulose 7-phosphate + D-Glyceraldehyde 3-phosphate <=> D-Ribose 5-phosphate + D-Xylulose 5-phosphate (R01641, EC 2.2.1.1). Catalysed by transketolase: tkt.
4. D-Xylulose 5-phosphate <=> D-Ribulose 5-phosphate. Reaction R01529.
5. D-Ribulose 5-phosphate <=> D-Ribose 5-phosphate. D-Ribose 5-phosphate <=> D-Ribulose 5-phosphate (R01056, EC 5.3.1.6). Catalysed by ribose 5-phosphate isomerase A: rpiA (ABNX08_014180).

## Dissimilatory nitrate reduction, nitrate => ammonia (module M00530, complete in this genome)
1. Nitrate <=> Nitrite. Nitrite + Acceptor + H2O <=> Nitrate + Reduced acceptor (R00798, EC 1.7.99.-). Catalysed by nitrate reductase gamma subunit: narI (ABNX08_030685); nitrate reductase (cytochrome): napA (ABNX08_023125). Alternatively: Nitrate + Hydroquinone <=> Nitrite + Quinone + H2O (R09497, EC 1.7.5.1). Catalysed by nitrate reductase gamma subunit: narI. Alternatively: 2 Ferrocytochrome + Nitrate <=> 2 Ferricytochrome + Nitrite + H2O (R03071, EC 1.9.6.1). Catalysed by nitrate reductase (cytochrome): napA.
2. Nitrite <=> Ammonia. Reaction R00787 or R05712.

## Glutathione biosynthesis, glutamate => glutathione (module M00118, complete in this genome)
1. L-Glutamate <=> gamma-L-Glutamyl-L-cysteine. ATP + L-Glutamate + L-Cysteine <=> ADP + Orthophosphate + gamma-L-Glutamyl-L-cysteine (R00894, EC 6.3.2.2). Catalysed by glutamate---cysteine ligase: gshA (ABNX08_001475).
2. gamma-L-Glutamyl-L-cysteine <=> Glutathione. ATP + gamma-L-Glutamyl-L-cysteine + Glycine <=> ADP + Orthophosphate + Glutathione (R00497, EC 6.3.2.3). Catalysed by glutathione synthase: gshB (ABNX08_001480).

## Proline degradation, proline => glutamate (module M00970, complete in this genome)
1. L-Proline <=> (S)-1-Pyrroline-5-carboxylate. L-Proline + Quinone <=> (S)-1-Pyrroline-5-carboxylate + Hydroquinone (R01253, EC 1.5.5.2). Catalysed by RHH-type transcriptional regulator, proline utilization regulon repressor / proline dehydrogenase / delta 1-pyrroline-5-carboxylate dehydrogenase: putA (ABNX08_020560).
2. (S)-1-Pyrroline-5-carboxylate <=> L-Glutamate 5-semialdehyde. L-Glutamate 5-semialdehyde <=> (S)-1-Pyrroline-5-carboxylate + H2O (R03314). Non-enzymatic.
3. L-Glutamate 5-semialdehyde <=> L-Glutamate. L-Glutamate 5-semialdehyde + NADP+ + H2O <=> L-Glutamate + NADPH + H+ (R13148, EC 1.2.1.88). Catalysed by RHH-type transcriptional regulator, proline utilization regulon repressor / proline dehydrogenase / delta 1-pyrroline-5-carboxylate dehydrogenase: putA.

## UDP-GlcNAc biosynthesis, prokaryotes, Fru-6P => UDP-GlcNAc (module M00909, complete in this genome)
1. D-Fructose 6-phosphate <=> D-Glucosamine 6-phosphate. Reaction R00768.
2. D-Glucosamine 6-phosphate <=> alpha-D-Glucosamine 1-phosphate. Reaction R02060.
3. alpha-D-Glucosamine 1-phosphate <=> N-Acetyl-alpha-D-glucosamine 1-phosphate. Acetyl-CoA + alpha-D-Glucosamine 1-phosphate <=> CoA + N-Acetyl-alpha-D-glucosamine 1-phosphate (R05332, EC 2.3.1.157). Catalysed by bifunctional UDP-N-acetylglucosamine pyrophosphorylase / glucosamine-1-phosphate N-acetyltransferase: glmU (ABNX08_001145).
4. N-Acetyl-alpha-D-glucosamine 1-phosphate <=> UDP-N-acetyl-alpha-D-glucosamine. UTP + N-Acetyl-alpha-D-glucosamine 1-phosphate <=> Diphosphate + UDP-N-acetyl-alpha-D-glucosamine (R00416, EC 2.7.7.23). Catalysed by bifunctional UDP-N-acetylglucosamine pyrophosphorylase / glucosamine-1-phosphate N-acetyltransferase: glmU.

## Heme biosynthesis, plants and bacteria, glutamate => heme (module M00121, partly present)
1. L-Glutamate <=> L-Glutamyl-tRNA(Glu). tRNA(Glu) + L-Glutamate + ATP <=> L-Glutamyl-tRNA(Glu) + Diphosphate + AMP (R05578, EC 6.1.1.17). Catalysed by glutamyl-tRNA synthetase: gltX (ABNX08_014480).
2. L-Glutamyl-tRNA(Glu) <=> (S)-4-Amino-5-oxopentanoate. L-Glutamyl-tRNA(Glu) + NADPH + H+ <=> (S)-4-Amino-5-oxopentanoate + tRNA(Glu) + NADP+ (R04109, EC 1.2.1.70). Catalysed by glutamyl-tRNA reductase: hemA (ABNX08_019190).
3. (S)-4-Amino-5-oxopentanoate <=> 5-Aminolevulinate. Reaction R02272.
4. 5-Aminolevulinate <=> Porphobilinogen. 2 5-Aminolevulinate <=> Porphobilinogen + 2 H2O (R00036, EC 4.2.1.24). Catalysed by porphobilinogen synthase: hemB (ABNX08_019645).
5. Porphobilinogen <=> Hydroxymethylbilane. 4 Porphobilinogen + H2O <=> Hydroxymethylbilane + 4 Ammonia (R00084, EC 2.5.1.61). Catalysed by hydroxymethylbilane synthase: hemC (ABNX08_017205).
6. Hydroxymethylbilane <=> Uroporphyrinogen III. Reaction R03165.
7. Uroporphyrinogen III <=> Coproporphyrinogen III. Uroporphyrinogen III <=> Coproporphyrinogen III + 4 CO2 (R03197, EC 4.1.1.37). Catalysed by uroporphyrinogen decarboxylase: hemE (ABNX08_020570).
8. Coproporphyrinogen III <=> Protoporphyrinogen IX. Coproporphyrinogen III + Oxygen <=> Protoporphyrinogen IX + 2 CO2 + 2 H2O (R03220, EC 1.3.3.3). Catalysed by coproporphyrinogen III oxidase: hemF (ABNX08_004290). Alternatively: Coproporphyrinogen III + 2 S-Adenosyl-L-methionine <=> Protoporphyrinogen IX + 2 CO2 + 2 L-Methionine + 2 5'-Deoxyadenosine (R06895, EC 1.3.98.3). Catalysed by oxygen-independent coproporphyrinogen III oxidase: hemN (ABNX08_020450).
9. Protoporphyrinogen IX <=> Protoporphyrin. Reaction R03222 or R09489 or R12605.
10. Protoporphyrin <=> Heme. Reaction R00310.

## KDO2-lipid A biosynthesis, Raetz pathway, LpxL-LpxM type (module M00060, partly present)
1. UDP-N-acetyl-alpha-D-glucosamine <=> UDP-3-O-(3-hydroxytetradecanoyl)-N-acetylglucosamine. (3R)-3-Hydroxytetradecanoyl-[acyl-carrier protein] + UDP-N-acetyl-alpha-D-glucosamine <=> Acyl-carrier protein + UDP-3-O-(3-hydroxytetradecanoyl)-N-acetylglucosamine (R04567, EC 2.3.1.129). Catalysed by UDP-N-acetylglucosamine acyltransferase: lpxA (ABNX08_011290).
2. UDP-3-O-(3-hydroxytetradecanoyl)-N-acetylglucosamine <=> UDP-3-O-(3-hydroxytetradecanoyl)-D-glucosamine. UDP-3-O-(3-hydroxytetradecanoyl)-N-acetylglucosamine + H2O <=> UDP-3-O-(3-hydroxytetradecanoyl)-D-glucosamine + Acetate (R04587, EC 3.5.1.108). Catalysed by UDP-3-O-[3-hydroxymyristoyl] N-acetylglucosamine deacetylase: lpxC (ABNX08_018825).
3. UDP-3-O-(3-hydroxytetradecanoyl)-D-glucosamine <=> UDP-2,3-bis(3-hydroxytetradecanoyl)glucosamine. Reaction R04550.
4. UDP-2,3-bis(3-hydroxytetradecanoyl)glucosamine <=> Lipid X. Reaction R04549.
5. UDP-2,3-bis(3-hydroxytetradecanoyl)glucosamine + Lipid X <=> Lipid A disaccharide. UDP-2,3-bis(3-hydroxytetradecanoyl)glucosamine + Lipid X <=> UDP + Lipid A disaccharide (R04606, EC 2.4.1.182). Catalysed by lipid-A-disaccharide synthase: lpxB (ABNX08_011285).
6. Lipid A disaccharide <=> 2,3,2'3'-Tetrakis(3-hydroxytetradecanoyl)-D-glucosaminyl-1,6-beta-D-glucosamine 1,4'-bisphosphate. ATP + Lipid A disaccharide <=> ADP + 2,3,2'3'-Tetrakis(3-hydroxytetradecanoyl)-D-glucosaminyl-1,6-beta-D-glucosamine 1,4'-bisphosphate (R04657, EC 2.7.1.130). Catalysed by tetraacyldisaccharide 4'-kinase: lpxK (ABNX08_003005).
7. 2,3,2'3'-Tetrakis(3-hydroxytetradecanoyl)-D-glucosaminyl-1,6-beta-D-glucosamine 1,4'-bisphosphate <=> 3-Deoxy-D-manno-octulosonyl-lipid IV(A). 2,3,2'3'-Tetrakis(3-hydroxytetradecanoyl)-D-glucosaminyl-1,6-beta-D-glucosamine 1,4'-bisphosphate + CMP-3-deoxy-D-manno-octulosonate <=> 3-Deoxy-D-manno-octulosonyl-lipid IV(A) + CMP (R04658, EC 2.4.99.12). Catalysed by 3-deoxy-D-manno-octulosonic-acid transferase: waaA (ABNX08_017050).
8. 3-Deoxy-D-manno-octulosonyl-lipid IV(A) <=> KDO2-lipid IVA. 3-Deoxy-D-manno-octulosonyl-lipid IV(A) + CMP-3-deoxy-D-manno-octulosonate <=> KDO2-lipid IVA + CMP (R05074, EC 2.4.99.13). Catalysed by 3-deoxy-D-manno-octulosonic-acid transferase: waaA.
9. KDO2-lipid IVA <=> Lauroyl-KDO2-lipid IV(A). Reaction R05146.
10. Lauroyl-KDO2-lipid IV(A) <=> KDO2-lipid A. Reaction R05075.

## Arginine biosynthesis, glutamate => acetylcitrulline => arginine (module M00845, partly present)
1. L-Glutamate <=> N-Acetyl-L-glutamate. Acetyl-CoA + L-Glutamate <=> CoA + N-Acetyl-L-glutamate (R00259, EC 2.3.1.1). Catalysed by amino-acid N-acetyltransferase: argA (ABNX08_014170).
2. N-Acetyl-L-glutamate <=> N-Acetyl-L-glutamate 5-phosphate. ATP + N-Acetyl-L-glutamate <=> ADP + N-Acetyl-L-glutamate 5-phosphate (R02649, EC 2.7.2.8). Catalysed by acetylglutamate kinase: argB (ABNX08_000820).
3. N-Acetyl-L-glutamate 5-phosphate <=> N-Acetyl-L-glutamate 5-semialdehyde. N-Acetyl-L-glutamate 5-semialdehyde + Orthophosphate + NADP+ <=> N-Acetyl-L-glutamate 5-phosphate + NADPH + H+ (R03443, EC 1.2.1.38). Catalysed by N-acetyl-gamma-glutamyl-phosphate reductase: argC (ABNX08_000880), argC (ABNX08_036540).
4. N-Acetyl-L-glutamate 5-semialdehyde <=> N-Acetylornithine. N-Acetylornithine + 2-Oxoglutarate <=> N-Acetyl-L-glutamate 5-semialdehyde + L-Glutamate (R02283, EC 2.6.1.11). Catalysed by acetylornithine/N-succinyldiaminopimelate aminotransferase: ABNX08_017680.
5. N-Acetylornithine + Carbamoyl phosphate <=> N-Acetyl-L-citrulline. Reaction R07245.
6. N-Acetyl-L-citrulline <=> L-Citrulline. Reaction R09107.
7. L-Citrulline + L-Aspartate <=> N-(L-Arginino)succinate. Reaction R01954 (argG), as in step 4 of module M00978.
8. N-(L-Arginino)succinate <=> L-Arginine + Fumarate. Reaction R01086 (argH), as in step 5 of module M00978.

## Histidine degradation, histidine => N-formiminoglutamate => glutamate (module M00045, partly present)
1. L-Histidine <=> Urocanate. Reaction R01168.
2. Urocanate <=> 4-Imidazolone-5-propanoate. 4-Imidazolone-5-propanoate <=> Urocanate + H2O (R02914, EC 4.2.1.49). Catalysed by urocanate hydratase: hutU (ABNX08_003500), hutU (ABNX08_017640).
3. 4-Imidazolone-5-propanoate <=> N-Formimino-L-glutamate. 4-Imidazolone-5-propanoate + H2O <=> N-Formimino-L-glutamate (R02288, EC 3.5.2.7). Catalysed by imidazolonepropionase: hutI (ABNX08_017630).
4. N-Formimino-L-glutamate <=> N-Formyl-L-glutamate. Reaction R02286.
5. N-Formyl-L-glutamate <=> L-Glutamate. N-Formyl-L-glutamate + H2O <=> Formate + L-Glutamate (R00525, EC 3.5.1.68). Catalysed by N-formylglutamate deformylase: hutG (ABNX08_017620).

## Molybdenum cofactor biosynthesis, GTP => molybdenum cofactor (module M00880, partly present)
1. GTP <=> (8S)-3',8-Cyclo-7,8-dihydroguanosine 5'-triphosphate. GTP + S-Adenosyl-L-methionine + Reduced acceptor <=> (8S)-3',8-Cyclo-7,8-dihydroguanosine 5'-triphosphate + 5'-Deoxyadenosine + L-Methionine + Acceptor (R09394, EC 4.1.99.22). Catalysed by GTP 3',8-cyclase: moaA (ABNX08_015280), moaA (ABNX08_026710).
2. (8S)-3',8-Cyclo-7,8-dihydroguanosine 5'-triphosphate <=> Precursor Z. (8S)-3',8-Cyclo-7,8-dihydroguanosine 5'-triphosphate + H2O <=> Precursor Z + Diphosphate (R11372, EC 4.6.1.17). Catalysed by cyclic pyranopterin monophosphate synthase: moaC (ABNX08_002730).
3. Precursor Z <=> Molybdopterin. Precursor Z + 2 Thiocarboxy-[sulfur-carrier protein] <=> Molybdopterin + 2 Sulfur-carrier protein (R09395, EC 2.8.1.12). Catalysed by molybdopterin synthase catalytic subunit: moaE (ABNX08_013000).
4. Molybdopterin <=> Adenylated molybdopterin. Reaction R09726.
5. Adenylated molybdopterin <=> Molybdoenzyme molybdenum cofactor. Reaction R09735.

## Serine biosynthesis, glycerate-3P => serine (module M00020, partly present)
1. 3-Phospho-D-glycerate <=> 3-Phosphonooxypyruvate. Reaction R01513.
2. 3-Phosphonooxypyruvate <=> O-Phospho-L-serine. O-Phospho-L-serine + 2-Oxoglutarate <=> 3-Phosphonooxypyruvate + L-Glutamate (R04173, EC 2.6.1.52). Catalysed by phosphoserine aminotransferase: serC (ABNX08_004020).
3. O-Phospho-L-serine <=> L-Serine. O-Phospho-L-serine + H2O <=> L-Serine + Orthophosphate (R00582, EC 3.1.3.3). Catalysed by phosphoserine phosphatase: serB (ABNX08_007255).

## Catechol ortho-cleavage, catechol => 3-oxoadipate (module M00568, partly present)
1. Catechol <=> cis,cis-Muconate. Reaction R00817.
2. cis,cis-Muconate <=> (S)-5-Oxo-2,5-dihydrofuran-2-acetate. Reaction R06989.
3. (S)-5-Oxo-2,5-dihydrofuran-2-acetate <=> 2-Oxo-2,3-dihydrofuran-5-acetate (R06990, EC 5.3.3.4). Catalysed by muconolactone D-isomerase: catC (ABNX08_026070).
4. 2-Oxo-2,3-dihydrofuran-5-acetate <=> 3-Oxoadipate. 2-Oxo-2,3-dihydrofuran-5-acetate + H2O <=> 3-Oxoadipate (R02991, EC 3.1.1.24). Catalysed by 3-oxoadipate enol-lactonase: pcaD (ABNX08_000510), pcaD (ABNX08_026080); 3-oxoadipate enol-lactonase / 4-carboxymuconolactone decarboxylase: pcaD (ABNX08_030840).

## Further reactions
- Acetyl-[acyl-carrier protein] + Malonyl-[acyl-carrier protein] <=> Acetoacetyl-[acp]. Acetyl-[acyl-carrier protein] + Malonyl-[acyl-carrier protein] <=> Acetoacetyl-[acp] + CO2 + Acyl-carrier protein (R04355, EC 2.3.1.179). Catalysed by 3-oxoacyl-[acyl-carrier-protein] synthase II: fabF (ABNX08_015205).
- But-2-enoyl-[acyl-carrier protein] <=> Butyryl-[acp]. Butyryl-[acp] + NAD+ <=> But-2-enoyl-[acyl-carrier protein] + NADH + H+ (R04429, EC 1.3.1.9). Catalysed by enoyl-[acyl-carrier protein] reductase I: fabI (ABNX08_003370), fabI (ABNX08_014515).
- But-2-enoyl-[acyl-carrier protein] <=> Butyryl-[acp]. Butyryl-[acp] + NADP+ <=> But-2-enoyl-[acyl-carrier protein] + NADPH + H+ (R04430, EC 1.3.1.10). Catalysed by enoyl-[acyl-carrier protein] reductase I: fabI.
- Butyryl-[acp] + Malonyl-[acyl-carrier protein] <=> 3-Oxohexanoyl-[acp]. Butyryl-[acp] + Malonyl-[acyl-carrier protein] <=> 3-Oxohexanoyl-[acp] + CO2 + Acyl-carrier protein (R04952, EC 2.3.1.179). Catalysed by 3-oxoacyl-[acyl-carrier-protein] synthase II: fabF.
- trans-Hex-2-enoyl-[acp] <=> Hexanoyl-[acp]. Hexanoyl-[acp] + NAD+ <=> trans-Hex-2-enoyl-[acp] + NADH + H+ (R04955, EC 1.3.1.9). Catalysed by enoyl-[acyl-carrier protein] reductase I: fabI.
- trans-Hex-2-enoyl-[acp] <=> Hexanoyl-[acp]. Hexanoyl-[acp] + NADP+ <=> trans-Hex-2-enoyl-[acp] + NADPH + H+ (R04956, EC 1.3.1.10). Catalysed by enoyl-[acyl-carrier protein] reductase I: fabI.
- Hexanoyl-[acp] + Malonyl-[acyl-carrier protein] <=> 3-Oxooctanoyl-[acp]. Hexanoyl-[acp] + Malonyl-[acyl-carrier protein] <=> 3-Oxooctanoyl-[acp] + CO2 + Acyl-carrier protein (R04957, EC 2.3.1.179). Catalysed by 3-oxoacyl-[acyl-carrier-protein] synthase II: fabF.
- trans-Oct-2-enoyl-[acp] <=> Octanoyl-[acp]. Octanoyl-[acp] + NAD+ <=> trans-Oct-2-enoyl-[acp] + NADH + H+ (R04958, EC 1.3.1.9). Catalysed by enoyl-[acyl-carrier protein] reductase I: fabI.
- trans-Oct-2-enoyl-[acp] <=> Octanoyl-[acp]. Octanoyl-[acp] + NADP+ <=> trans-Oct-2-enoyl-[acp] + NADPH + H+ (R04959, EC 1.3.1.10). Catalysed by enoyl-[acyl-carrier protein] reductase I: fabI.
- Octanoyl-[acp] + Malonyl-[acyl-carrier protein] <=> 3-Oxodecanoyl-[acp]. Octanoyl-[acp] + Malonyl-[acyl-carrier protein] <=> 3-Oxodecanoyl-[acp] + CO2 + Acyl-carrier protein (R04960, EC 2.3.1.179). Catalysed by 3-oxoacyl-[acyl-carrier-protein] synthase II: fabF.
- trans-Dec-2-enoyl-[acp] <=> Decanoyl-[acp]. Decanoyl-[acp] + NAD+ <=> trans-Dec-2-enoyl-[acp] + NADH + H+ (R04961, EC 1.3.1.9). Catalysed by enoyl-[acyl-carrier protein] reductase I: fabI.
- trans-Dec-2-enoyl-[acp] <=> Decanoyl-[acp]. Decanoyl-[acp] + NADP+ <=> trans-Dec-2-enoyl-[acp] + NADPH + H+ (R04962, EC 1.3.1.10). Catalysed by enoyl-[acyl-carrier protein] reductase I: fabI.
- Decanoyl-[acp] + Malonyl-[acyl-carrier protein] <=> 3-Oxododecanoyl-[acp]. Decanoyl-[acp] + Malonyl-[acyl-carrier protein] <=> 3-Oxododecanoyl-[acp] + CO2 + Acyl-carrier protein (R04963, EC 2.3.1.179). Catalysed by 3-oxoacyl-[acyl-carrier-protein] synthase II: fabF.
- trans-Dodec-2-enoyl-[acp] <=> Dodecanoyl-[acyl-carrier protein]. Dodecanoyl-[acyl-carrier protein] + NAD+ <=> trans-Dodec-2-enoyl-[acp] + NADH + H+ (R04724, EC 1.3.1.9). Catalysed by enoyl-[acyl-carrier protein] reductase I: fabI.
- trans-Dodec-2-enoyl-[acp] <=> Dodecanoyl-[acyl-carrier protein]. Dodecanoyl-[acyl-carrier protein] + NADP+ <=> trans-Dodec-2-enoyl-[acp] + NADPH + H+ (R04725, EC 1.3.1.10). Catalysed by enoyl-[acyl-carrier protein] reductase I: fabI.
- Dodecanoyl-[acyl-carrier protein] + Malonyl-[acyl-carrier protein] <=> 3-Oxotetradecanoyl-[acp]. Dodecanoyl-[acyl-carrier protein] + Malonyl-[acyl-carrier protein] <=> 3-Oxotetradecanoyl-[acp] + CO2 + Acyl-carrier protein (R04726, EC 2.3.1.179). Catalysed by 3-oxoacyl-[acyl-carrier-protein] synthase II: fabF.
- trans-Tetradec-2-enoyl-[acp] <=> Tetradecanoyl-[acp]. Tetradecanoyl-[acp] + NAD+ <=> trans-Tetradec-2-enoyl-[acp] + NADH + H+ (R04966, EC 1.3.1.9). Catalysed by enoyl-[acyl-carrier protein] reductase I: fabI.
- trans-Tetradec-2-enoyl-[acp] <=> Tetradecanoyl-[acp]. Tetradecanoyl-[acp] + NADP+ <=> trans-Tetradec-2-enoyl-[acp] + NADPH + H+ (R04967, EC 1.3.1.10). Catalysed by enoyl-[acyl-carrier protein] reductase I: fabI.
- Tetradecanoyl-[acp] + Malonyl-[acyl-carrier protein] <=> 3-Oxohexadecanoyl-[acp]. Tetradecanoyl-[acp] + Malonyl-[acyl-carrier protein] <=> 3-Oxohexadecanoyl-[acp] + CO2 + Acyl-carrier protein (R04968, EC 2.3.1.179). Catalysed by 3-oxoacyl-[acyl-carrier-protein] synthase II: fabF.
- trans-Hexadec-2-enoyl-[acp] <=> Hexadecanoyl-[acp]. Hexadecanoyl-[acp] + NAD+ <=> trans-Hexadec-2-enoyl-[acp] + NADH + H+ (R04969, EC 1.3.1.9). Catalysed by enoyl-[acyl-carrier protein] reductase I: fabI.
- trans-Hexadec-2-enoyl-[acp] <=> Hexadecanoyl-[acp]. Hexadecanoyl-[acp] + NADP+ <=> trans-Hexadec-2-enoyl-[acp] + NADPH + H+ (R04970, EC 1.3.1.10). Catalysed by enoyl-[acyl-carrier protein] reductase I: fabI.
- 3-Oxopalmitoyl-CoA <=> Tetradecanoyl-CoA + Acetyl-CoA. Tetradecanoyl-CoA + Acetyl-CoA <=> CoA + 3-Oxopalmitoyl-CoA (R03991, EC 2.3.1.16). Catalysed by acetyl-CoA acyltransferase: ABNX08_039390.
- 3-Oxotetradecanoyl-CoA <=> Lauroyl-CoA + Acetyl-CoA. Lauroyl-CoA + Acetyl-CoA <=> CoA + 3-Oxotetradecanoyl-CoA (R03858, EC 2.3.1.16). Catalysed by acetyl-CoA acyltransferase: ABNX08_039390.
